AGORA2 Enterobacter aerogenes KCTC 2190: NAD metabolism
Organism: Enterobacter aerogenes KCTC 2190
18 reactions and 20 genes.

1. L-aspartate oxidase (ASPO1), EC 1.4.3.16
   L-aspartate + H2O + O2 => Hydrogen peroxide + Ammonium + Oxaloacetate  (cytosol)
   Genes: g.55.peg.809

2. L-aspartate oxidase (ASPO6), EC 1.4.3.16
   L-aspartate + O2 => Hydrogen peroxide + H+ + Iminoaspartate  (cytosol)
   Genes: 1028307.3.185.peg

3. quinolinate synthase (QULNS), EC 4.1.99.-
   Dihydroxyacetone phosphate + Iminoaspartate => 2 H2O + phosphate + quinolinate(2-)  (cytosol)
   Genes: 1028307.3.2848.peg

4. Nicotinate-Nucleotide Diphosphorylase (Carboxylating) (NNDPR), EC 2.4.2.19
   2 H+ + 5-Phospho-alpha-D-ribose 1-diphosphate + quinolinate(2-) => CO2 + Nicotinate D-ribonucleotide + Diphosphate  (cytosol)
   Genes: 1028307.3.2263.peg

5. Nicotinate-Nucleotide Adenylyltransferase (NNATr), EC 2.7.7.1, 2.7.7.18
   ATP + H+ + Nicotinate D-ribonucleotide => Deamino-NAD+ + Diphosphate  (cytosol)
   Genes: 1028307.3.2774.peg

6. NAD synthase (nh3) (NADS1), EC 6.3.1.5, 6.3.5.1
   ATP + Deamino-NAD+ + Ammonium => AMP + H+ + NAD+ + Diphosphate  (cytosol)
   Genes: 1028307.3.4294.peg

7. Nicotinate-nucleotide dimethylbenzimidazole phosphoribosyltransferase (NNDMBRT), EC 2.4.2.21
   5,6-Dimethylbenzimidazole + Nicotinate D-ribonucleotide => N1-(5-Phospho-alpha-D-ribosyl)-5,6-dimethylbenzimidazole + H+ + Nicotinate  (cytosol)
   Genes: g.55.peg.4853

8. NAPRTase (NAPRT), EC 2.4.2.11
   H+ + Nicotinate + 5-Phospho-alpha-D-ribose 1-diphosphate => Nicotinate D-ribonucleotide + Diphosphate  (cytosol)
   Genes: g.55.peg.2271

9. Nicotinate D-Ribonucleotide Phosphohydrolase (NT5C), EC 3.1.3.-, 3.1.3.5
   H2O + Nicotinate D-ribonucleotide => Nicotinate D-ribonucleoside + phosphate  (cytosol)
   Genes: g.55.peg.1061 or g.55.peg.1191

10. nucleotide phosphatase (NP1_r), EC 2.4.2.1
   H+ + Nicotinate + alpha-D-Ribose 1-phosphate <=> Nicotinate D-ribonucleoside + phosphate  (cytosol)
   Genes: g.55.peg.1806

11. L-aspartate oxidase (ASPO7), EC 1.4.3.16
   L-aspartate + FMN => Reduced FMN + H+ + Iminoaspartate  (cytosol)
   Genes: 1028307.3.peg.185

12. NAD Kinase (NADK), EC 2.7.1.23
   ATP + NAD+ => ADP + H+ + NADP+  (cytosol)
   Genes: g.55.peg.1215

13. NAD kinase (dTTP) (NADK2), EC 2.7.1.23
   dTTP + NAD+ => dTDP + H+ + NADP+  (cytosol)
   Genes: g.55.peg.1215

14. nicotinamide-nucleotide adenylyltransferase (NMNAT), EC 2.7.7.1, 2.7.7.18
   ATP + H+ + NMN => NAD+ + Diphosphate  (cytosol)
   Genes: g.55.peg.1366 or g.55.peg.1034

15. NMN phosphatase (NMNPH), EC 3.1.3.2
   ADP + H+ + NMN => ATP + N-Ribosylnicotinamide  (cytosol)
   Genes: g.55.peg.1366 or g.55.peg.1128

16. Purine-Nucleoside Phosphorylase (PNP), EC 2.4.2.-, 2.4.2.1
   phosphate + N-Ribosylnicotinamide <=> H+ + Nicotinamide + alpha-D-Ribose 1-phosphate  (cytosol)
   Genes: g.55.peg.1806

17. nicotinamidase (NNAM), EC 3.5.1.19
   H2O + Nicotinamide => Nicotinate + Ammonium  (cytosol)
   Genes: g.55.peg.3688

18. NAD(P) transhydrogenase (B-specific) (THD1), EC 1.6.1.1
   NAD+ + NADPH <=> NADH + NADP+  (cytosol)
   Genes: g.55.peg.697 or g.55.peg.2931 or g.55.peg.2143